# Nitrogen cycle - Herbaspirillum frisingense
KEGG pathway hfr01310
Organism: Herbaspirillum frisingense (Prokaryotes > Bacteria > Betaproteobacteria > Herbaspirillum)
Projected from a reference pathway through KEGG orthologs, so not all of it need apply to this organism.
Class: Pathway map

This map is essentially the same as map00910 Nitrogen metabolism, but an emphasis here is how chemical compounds are transformed as a biogeochemical cycle and how different microorganisms are involved in specific transformation processes represented by KEGG module M numbers. They include: nitrogen fixation of converting atmospheric nitrogen to ammonia by diazotrophs, such as Rhizobium and Klebsiella, nitrification or oxidation of ammonia to nitrite and nitrate by denitrifying bacteria, such as Nitrosospira, denitrification or reduction of nitrate ultimately to molecular nitrogen by denitrifying bacteria, such as Pseudomonas, dissimilatory nitrate reduction from nitrate to ammonia by many bacteria including Enterobacteria, and annamox or anaerobic ammonium oxidation for conversion of nitrite and ammonium ion directly to molecular nitrogen by certain Planctomycetota. In the nitrogen cycle, eukaryotes are involved only in the energy-consuming assimilatory nitrate reduction. More details of organism groups responsible for each transformation step can be viewed from Taxonomy mapping.

Dissimilatory nitrate reduction, nitrate => ammonia (module M00530, complete in this genome):
1) Nitrate => Nitrite. Nitrite + Acceptor + H2O <=> Nitrate + Reduced acceptor (R00798, EC 1.7.99.-). Catalysed by nitrate reductase / nitrite oxidoreductase, alpha subunit: G5S34_19620; nitrate reductase / nitrite oxidoreductase, beta subunit: narH (G5S34_19625); assimilatory nitrate reductase catalytic subunit: G5S34_15195; nitrate reductase gamma subunit: narI (G5S34_19635). Alternatively: Nitrate + Hydroquinone <=> Nitrite + Quinone + H2O (R09497, EC 1.7.5.1). Catalysed by nitrate reductase / nitrite oxidoreductase, alpha subunit: G5S34_19620; nitrate reductase / nitrite oxidoreductase, beta subunit: narH; nitrate reductase gamma subunit: narI.
2) Nitrite => Ammonia. Ammonia + 3 NAD+ + 2 H2O <=> Nitrite + 3 NADH + 3 H+ (R00787, EC 1.7.1.15, 1.7.1.4). Catalysed by nitrite reductase (NADH) large subunit: nirB (G5S34_15180); nitrite reductase (NADH) small subunit: nirD (G5S34_15185); nitrite reductase [NAD(P)H] large subunit: G5S34_15190.

Modules complete in this genome:
  Dissimilatory nitrate reduction, nitrate => ammonia (M00530)
